One subsystem of Cystobacter fuscus strain DSM 52655 (danielriosgarza/state_of_the_art_gapfilling), a genome-scale metabolic model of Cystobacter fuscus: 8 reactions and 6 genes.
The model file names no subsystems; reactions are grouped by the subsystem or pathway that their identifiers have in BiGG, VMH, KEGG or MetaCyc, so a group may be only a fragment of its pathway.

1. D-ribulose 5-phosphate formate-lyase (L-3,4-dihydroxybutan-2-one 4-phosphate-forming), EC 4.1.99.12
   D-Ribulose5-phosphate → Formate + H+ + 3-4-dihydroxy-2-butanone4-phosphate  (cytosol)
   Genes: (43_._3_._peg_._3705 or 43_._3_._peg_._3995) and 43_._3_._peg_._3705

2. 5-amino-6-(D-ribitylamino)uracil butanedionetransferase, EC 2.5.1.78
   4--1-D-Ribitylamino-5-aminouracil + 3-4-dihydroxy-2-butanone4-phosphate ⇌ 2 H2O + Phosphate + H+ + 6-7-Dimethyl-8--1-D-ribityllumazine  (cytosol)
   Genes: 43_._3_._peg_._3706

3. 6,7-Dimethyl-8-(1-D-ribityl)lumazine:6,7-dimethyl-8-(1-D-ribityl)lumazine 2,3-butanediyltransferase, EC 2.5.1.9
   H+ + 2 6-7-Dimethyl-8--1-D-ribityllumazine → Riboflavin + 4--1-D-Ribitylamino-5-aminouracil  (cytosol)
   Genes: 43_._3_._peg_._3704

4. ATP:riboflavin 5'-phosphotransferase, EC 2.7.1.26
   ATP + Riboflavin ⇌ ADP + FMN + H+  (cytosol)
   Genes: 43_._3_._peg_._8574 and 43_._3_._peg_._8574

5. ATP:FMN adenylyltransferase, EC 2.7.7.2
   ATP + FMN → PPi + FAD  (cytosol)
   Genes: 43_._3_._peg_._8574 and 43_._3_._peg_._8574

6. GTP 7,8-8,9-dihydrolase (diphosphate-forming), EC 3.5.4.25
   3 H2O + GTP → PPi + Formate + 3 H+ + 2,5-Diamino-6-(5'-phosphoribosylamino)-4-pyrimidineone  (cytosol)
   Genes: 43_._3_._peg_._3705 or 43_._3_._peg_._3995

7. 2,5-Diamino-6-hydroxy-4-(5-phosphoribosylamino)-pyrimidine 2-aminohydrolase, EC 3.5.4.26
   H2O + H+ + 2,5-Diamino-6-(5'-phosphoribosylamino)-4-pyrimidineone → NH3 + 5-Amino-6--5-phosphoribosylaminouracil  (cytosol)
   Genes: 43_._3_._peg_._3698 and 43_._3_._peg_._3698

8. 5-amino-6-(5-phosphoribitylamino)uracil:NADP+ 1'-oxidoreductase, EC 1.1.1.193
   NADP + 5-Amino-6--5-phosphoribitylaminouracil ⇌ NADPH + H+ + 5-Amino-6--5-phosphoribosylaminouracil  (cytosol)
   Genes: 43_._3_._peg_._3698

Genes: 43_._3_._peg_._3705, 43_._3_._peg_._3995, 43_._3_._peg_._8574, 43_._3_._peg_._3706, 43_._3_._peg_._3704, 43_._3_._peg_._3698

Subsystem: Riboflavin metabolism